One subsystem of 1316412.3 (emmamglass/Bacterial_Pathogens_GENRE_Database), a genome-scale metabolic model of Streptococcus sp. HSISS3: 3 reactions and 1 gene.
The model file names no subsystems; reactions are grouped by the subsystem or pathway that their identifiers have in BiGG, VMH, KEGG or MetaCyc, so a group may be only a fragment of its pathway.

reaction | equation | compartment | EC | gene rule | PMID
rxn07804 | Trinitrotoluene + 2 NADPH + 2 H+ ⇌ 4-Hydroxylamino-2,6-dinitrotoluene + H2O + 2 NADP | cytosol | 1.-.-.- | mab:MAB_3310c | -
rxn07807 | 2 NADH + 2 H+ + Trinitrotoluene ⇌ H2O + 2 NAD + 4-Hydroxylamino-2,6-dinitrotoluene | cytosol | 1.-.-.- | mab:MAB_3310c | -
rxn07832 | 2 NADH + 2 H+ + Trinitrotoluene ⇌ 2-Hydroxylamino-4,6-dinitrotoluene + H2O + 2 NAD | cytosol | 1.-.-.- | mab:MAB_3310c | -

Subsystem: Nitrotoluene degradation